Peptidoglycan biosynthesis in Bacteroides cellulosilyticus
Subsystem of KBase model GCF_001318345.1, a genome-scale metabolic model of Bacteroides cellulosilyticus. It holds 7 reactions and 4 genes.
The model file names no subsystems; reactions are grouped by the subsystem or pathway that their identifiers have in BiGG, VMH, KEGG or MetaCyc, so a group may be only a fragment of its pathway.

- H2O + Bactoprenyl diphosphate → Phosphate + 2 H+ + Undecaprenylphosphate in the cytosol. Undecaprenyl-diphosphate phosphohydrolase (EC 3.6.1.27), encoded by BcellWH2_RS13890.
- Undecaprenylphosphate + UDPMurAc(oyl-L-Ala-D-gamma-Glu-L-Lys-D-Ala-D-Ala) ⇌ UMP + MurAc(oyl-L-Ala-D-gamma-Glu-L-Lys-D-Ala-D-Ala)-diphospho- undecaprenol in the cytosol. UDPMurAc(oyl-L-Ala-D-gamma-Glu-L-Lys-D-Ala-D-Ala):undecaprenyl-phosphate phospho-N-acetylmuramoyl-pentapeptide-transferase (EC 2.7.8.13), encoded by BcellWH2_RS11445.
- Undecaprenylphosphate + UDP-N-acetylmuramoyl-L-alanyl-D-glutamyl-6-carboxy-L-lysyl-D-alanyl- D-alanine ⇌ UMP + Undecaprenyl-diphospho-N-acetylmuramoyl-L-alanyl-D-glutamyl-meso-2-6-diaminopimeloyl-D-alanyl-D-alanine in the cytosol. UDP-N-acetylmuramoyl-L-alanyl-gamma-D-glutamyl-meso-2,6-diaminopimeloyl-D-alanyl-D-alanine:undecaprenyl-phosphate phospho-N-acetylmuramoyl-pentapeptide-transferase (EC 2.7.8.13), encoded by BcellWH2_RS11445.
- UDP-N-acetylglucosamine + Undecaprenyl-diphospho-N-acetylmuramoyl-L-alanyl-D-glutamyl-meso-2-6-diaminopimeloyl-D-alanyl-D-alanine ⇌ UDP + Undecaprenyl-diphospho-N-acetylmuramoyl--N-acetylglucosamine-L-ala-D-glu-meso-2-6-diaminopimeloyl-D-ala-D-ala in the cytosol. UDP-N-acetyl-D-glucosamine:undecaprenyl-diphospho-N-acetylmuramoyl-L-alanyl-gamma-D-glutamyl-meso-2,6-diaminopimeloyl-D-alanyl-D-alanine 4-beta-N-acetylglucosaminlytransferase (EC 2.4.1.227), encoded by BcellWH2_RS11460.
- ATP + NH3 + Undecaprenyl-diphospho-N-acetylmuramoyl--N-acetylglucosamine-L-ala-D-glu-meso-2-6-diaminopimeloyl-D-ala-D-ala → ADP + Phosphate + H+ + Undecaprenyl-diphospho-N-acetylmuramoyl-(N-acetylglucosamine)-L-alanyl-D-glutaminyl-meso-2,6-diaminopimeloyl-D-alanyl-D-alanine in the cytosol. Undecaprenyl-diphospho-N-acetylmuramoyl-(N-acetylglucosamine)- (EC 6.3.1.2), encoded by BcellWH2_RS23065.
- UDP-N-acetylglucosamine + MurAc(oyl-L-Ala-D-gamma-Glu-L-Lys-D-Ala-D-Ala)-diphospho- undecaprenol ⇌ UDP + Undecaprenyl-diphospho-N-acetylmuramoyl-(N-acetylglucosamine)-L-alanyl-gamma-D-glutamyl-L-lysyl-D-alanyl-D-alanine in the cytosol. UDP-N-acetyl-D-glucosamine:N-acetyl-alpha-D-muramyl(oyl-L-Ala-gamma-D-Glu-L-Lys-D-Ala-D-Ala)-diphosphoundecaprenol 4-beta-N-acetylglucosaminlytransferase (EC 2.4.1.227), encoded by BcellWH2_RS11460.
- ATP + NH3 + Undecaprenyl-diphospho-N-acetylmuramoyl-(N-acetylglucosamine)-L-alanyl-gamma-D-glutamyl-L-lysyl-D-alanyl-D-alanine → ADP + Phosphate + H+ + Undecaprenyl-diphospho-N-acetylmuramoyl-(N-acetylglucosamine)-L-alanyl-D-isoglutaminyl-L-lysyl-D-alanyl-D-alanine in the cytosol. Undecaprenyl-diphospho-N-acetylmuramoyl-(N-acetylglucosamine)-L-alanyl-gamma-D-glutamyl-L-lysyl-D-alanyl-D-alanine:ammonia ligase (ADP-forming) (EC 6.3.5.-), encoded by BcellWH2_RS23065.

Genes: BcellWH2_RS11460, BcellWH2_RS11445, BcellWH2_RS23065, BcellWH2_RS13890